reductive monocarboxylic acid cycle in an organism or community that the file does not name
Subsystem of Caccovivens_sp930990975_corn_gapFilled_adapted (ParkinsonLab/Chicken_microbiome), a genome-scale metabolic model of an organism or community that the file does not name. It holds 3 reactions and 2 genes.
The model file names no subsystems; reactions are grouped by the subsystem or pathway that their identifiers have in BiGG, VMH, KEGG or MetaCyc, so a group may be only a fragment of its pathway.

- CoA + 2-Oxobutyrate → Formate + Propionyl-CoA in the cytosol. propanoyl-CoA:formate C-propanoyltransferase (EC 2.3.1.54), encoded by k141_60_137527_139740.
- CoA + Pyruvate → Acetyl-CoA + Formate in the cytosol. Acetyl-CoA:formate C-acetyltransferase (EC 2.3.1.54), encoded by k141_60_137527_139740.
- H+ + Acetyl-CoA + CO2 + 2 Reducedferredoxin ⇌ CoA + Pyruvate + 2 Oxidizedferredoxin in the cytosol. pyruvate ferredoxin oxidoreductase (EC 1.2.7.1), encoded by k141_46_14845_17970.